Oxidative Phosphorylation in Rhodococcus fascians D188
Subsystem of EMBL GEMs Rhodococcus fascians D188, a genome-scale metabolic model of Rhodococcus fascians D188. It holds 17 reactions and 36 genes.
The model file names no subsystems; reactions are grouped by the subsystem or pathway that their identifiers have in BiGG, VMH, KEGG or MetaCyc, so a group may be only a fragment of its pathway.

- 2 H+ [cytosol] + 0.5 O2 [cytosol] + Ubiquinol-8 [cytosol] -> H2O [cytosol] + Ubiquinone-8 [cytosol] + 2 H+ [extracellular space]. Cytochrome oxidase bd (ubiquinol-8: 2 protons), encoded by WP_032371576.1 and WP_032381637.1 and WP_032381638.1 and WP_032381639.1.
- Formate [cytosol] + 3 H+ [cytosol] + Ubiquinone-8 [cytosol] -> CO2 [cytosol] + Ubiquinol-8 [cytosol] + 2 H+ [extracellular space]. Formate dehydrogenase (quinone-8: 2 protons) (EC 1.2.2.1), encoded by WP_032382774.1.
- Ubiquinone-8 [cytosol] + D-Glucose [periplasm] + H2O [periplasm] -> Ubiquinol-8 [cytosol] + D-Gluconate [periplasm] + H+ [periplasm]. Glucose dehydrogenase (ubiquinone-8 as acceptor) (periplasm), encoded by WP_032365219.1 or WP_032383432.1.
- L-Lactate + Ubiquinone-8 -> Pyruvate + Ubiquinol-8 in the cytosol. L-Lactate dehydrogenase (ubiquinone) (EC 1.1.2.3), encoded by WP_027495180.1 or WP_032384045.1.
- H2O + Pyruvate + Ubiquinone-8 -> Acetate + CO2 + Ubiquinol-8 in the cytosol. Pyruvate oxidase, encoded by J2S65_RS22615 [WP_032384069_1].
- L-Lactate + Menaquinone 8 -> Menaquinol 8 + Pyruvate in the cytosol. L-Lactate dehydrogenase (menaquinone) (EC 1.1.2.3), encoded by WP_027495180.1 or WP_032384045.1.
- H+ + Menaquinone 8 + NADH -> Menaquinol 8 + NAD+ in the cytosol. NADH dehydrogenase (menaquinone-8 & 0 protons), encoded by wrbA [WP_027495694_1].
- H+ + NADH + Ubiquinone-8 -> NAD+ + Ubiquinol-8 in the cytosol. NADH dehydrogenase (ubiquinone-8 ), encoded by J2S65_RS18185 [WP_032366182_1].
- H+ + NADPH + Ubiquinone-8 -> NADP+ + Ubiquinol-8 in the cytosol. NADPH Quinone Reductase (Ubiquinone-8), encoded by WP_032382067.1 or WP_032382224.1 or WP_032383096.1.
- H+ + Menaquinone 8 + NADPH -> Menaquinol 8 + NADP+ in the cytosol. NADPH Quinone Reductase (Menaquinone-8), encoded by wrbA [WP_027495694_1] or WP_032383096.1.
- 2-Demethylmenaquinone 8 + H+ + NADPH -> 2-Demethylmenaquinol 8 + NADP+ in the cytosol. NADPH Quinone Reductase (2-Demethylmenaquinone-8), encoded by WP_032383096.1.
- NAD+ + NADPH -> NADH + NADP+ in the cytosol. NAD transhydrogenase (EC 1.6.1.3), encoded by WP_032383673.1 or (J2S65_RS22950 [WP_027497943_1] and WP_032383710.1 and WP_032383711.1).
- 5 H+ + 3 NADH + Nitrite -> 2 H2O + 3 NAD+ + Ammonium in the cytosol. Nitrite Reductase (NADH) (EC 1.7.1.4), encoded by (WP_032382043.1 and WP_032382044.1) or (nirD [WP_027496542_1] and WP_027497505.1 and WP_032383613.1).
- H+ + NADPH + Ubiquinone -> NADP+ + Ubiquinol in the cytosol. QRr, encoded by WP_032382977.1.
- H+ + NADPH + Oxidized thioredoxin -> NADP+ + Reduced thioredoxin in the cytosol. Thioredoxin reductase (NADPH) (EC 1.8.1.9), encoded by WP_027495012.1 or trxA [WP_027497260_1] or WP_032381262.1 or WP_032382252.1.
- 2 H+ [cytosol] + 2 Ferricytochrome c [cytosol] + Ubiquinol [cytosol] -> 2 H+ [extracellular space] + 2 Ferrocytochrome c C42H53FeN8O6S2 [cytosol] + Ubiquinone [cytosol]. CYO1a, encoded by qcrC [WP_027497381_1] and WP_027497382.1 and WP_032382807.1.
- 0.5 O2 + 2 Ferrocytochrome c C42H53FeN8O6S2 -> H2O + 2 Ferricytochrome c in the cytosol. CYO1b, encoded by ctaD [WP_027496609_1] and J2S65_RS17510 [WP_027497015_1] and ctaE [WP_027497380_1] and WP_080729215.1.